Dioxin degradation in Bifidobacterium animalis subsp. lactis (strain AD011)
Subsystem of Path2Models BMID000000141331, a genome-scale metabolic model of Bifidobacterium animalis subsp. lactis (strain AD011). It holds 1 reaction and 1 gene.
The model assigns no subsystems; reactions are grouped by the KEGG pathway of their KEGG reaction, so a group may be only a fragment of its pathway. Arrows are two-way because the pipeline did not curate directions.

reaction | equation | compartment | EC | gene rule | PMID
MNXR353_i: acetaldehyde:NAD+ oxidoreductase (CoA-acetylating) | H(+) + NADH(2-) + acetyl-CoA(4-) <=> CoA + acetaldehyde + NAD(+) | intracellular | 1.2.1.10 | BLA_0358 | -